Ubiquinone and other terpenoid-quinone biosynthesis in Lactobacillus gasseri DSM 14869
Subsystem of Lactobacillus gasseri DSM 14869 (Tjmoutinho/Lactobacillus), a genome-scale metabolic model of Lactobacillus gasseri DSM 14869. It holds 7 reactions and 1 gene.
The model file names no subsystems; reactions are grouped by the subsystem or pathway that their identifiers have in BiGG, VMH, KEGG or MetaCyc, so a group may be only a fragment of its pathway.

1. L-Tyrosine:2-oxoglutarate aminotransferase, EC 2.6.1.1, 2.6.1.5, 2.6.1.57
   2-Oxoglutarate + L-Tyrosine <=> L-Glutamate + p-hydroxyphenylpyruvate  (cytosol)
   Genes: 1380360_._3_._peg_._279

2. rxn03397_c, EC 2.1.1.201
   S-Adenosyl-L-methionine + 2-Octaprenyl-6-methoxy-1,4-benzoquinone => S-Adenosyl-homocysteine + H+ + 2-Octaprenyl-3-methyl-6-methoxy-1,4-benzoquinone  (cytosol)

3. 2-Octaprenyl-3-methyl-6-methoxy-1,4-benzoquinone ,NADPH2:oxygen oxidoreductase, EC 1.14.13.-
   NADPH + O2 + H+ + 2-Octaprenyl-3-methyl-6-methoxy-1,4-benzoquinone => H2O + NADP + 2-Octaprenyl-3-methyl-5-hydroxy-6-methoxy-1,4-benzoquinone  (cytosol)

4. 3-demethylubiquinone-9 3-o-methyltransferase, EC 2.1.1.64
   S-Adenosyl-L-methionine + 2-Octaprenyl-3-methyl-5-hydroxy-6-methoxy-1,4-benzoquinone => S-Adenosyl-homocysteine + H+ + Ubiquinone-8  (cytosol)

5. all-trans-octaprenyl-diphosphate:4-hydroxybenzoate 3-octaprenyltransferase, EC 2.5.1.-, 2.5.1.39
   4-Hydroxybenzoate + Farnesylfarnesylgeraniol => PPi + H+ + 3-Octaprenyl-4-hydroxybenzoate  (cytosol)

6. 3-octaprenyl-4-hydroxybenzoate carboxy-lyase, EC 4.1.1.-
   H+ + 3-Octaprenyl-4-hydroxybenzoate => CO2 + 2-Octaprenylphenol  (cytosol)

7. S-adenosyl-L-methionine:3-(all-trans-octaprenyl)benzene-1,2-diol 2-O-methyltransferase, EC 2.1.1.222
   S-Adenosyl-L-methionine + 2-Octaprenyl-6-hydroxyphenol => S-Adenosyl-homocysteine + H+ + 2-Octaprenyl-6-methoxyphenol  (cytosol)